blankName (saracardoso/Metabolic_Models): Transport reactions (part 21 of 21)
Organism: Homo sapiens
4034 reactions and 586 genes.

3915. Transport of Sphingomyelin (D18:1/17:0), Active, EC 3.6.3.44
   ATP [cytosol] + H2O [cytosol] + Sm (D18:1/17:0), Sphingomyelin [cytosol] -> ADP [cytosol] + H+ [cytosol] + Pi [cytosol] + Sm (D18:1/17:0), Sphingomyelin [extracellular]
   Genes: ABCB1 or ABCC1

3916. Transport of Sphingomyelin (D18:1/18:0)
   Sm (D18:1/18:0), Sphingomyelin [cytosol] -> Sm (D18:1/18:0), Sphingomyelin [extracellular] Closed in the default model.

3917. Transport of Sphingomyelin (D18:1/18:0), Vescicular
   Sm (D18:1/18:0), Sphingomyelin [extracellular] -> Sm (D18:1/18:0), Sphingomyelin [cytosol]
   Evidence: PMID 11581500, 10856719

3918. Transport of Sphingomyelin (D18:1/18:0), Active, EC 3.6.3.44
   ATP [cytosol] + H2O [cytosol] + Sm (D18:1/18:0), Sphingomyelin [cytosol] -> ADP [cytosol] + H+ [cytosol] + Pi [cytosol] + Sm (D18:1/18:0), Sphingomyelin [extracellular]
   Genes: ABCB1 or ABCC1

3919. Transport of Sphingomyelin (D18:1/18:1)
   Sm (D18:1/18:1), Sphingomyelin [cytosol] -> Sm (D18:1/18:1), Sphingomyelin [extracellular] Closed in the default model.

3920. Transport of Sphingomyelin (D18:1/18:1), Vescicular
   Sm (D18:1/18:1), Sphingomyelin [extracellular] -> Sm (D18:1/18:1), Sphingomyelin [cytosol]
   Evidence: PMID 11581500, 10856719

3921. Transport of Sphingomyelin (D18:1/18:1), Active, EC 3.6.3.44
   ATP [cytosol] + H2O [cytosol] + Sm (D18:1/18:1), Sphingomyelin [cytosol] -> ADP [cytosol] + H+ [cytosol] + Pi [cytosol] + Sm (D18:1/18:1), Sphingomyelin [extracellular]
   Genes: ABCB1 or ABCC1

3922. Transport of Sphingomyelin (D18:1/20:0)
   Sm (D18:1/20:0), Sphingomyelin [cytosol] -> Sm (D18:1/20:0), Sphingomyelin [extracellular] Closed in the default model.

3923. Transport of Sphingomyelin (D18:1/20:0), Vescicular
   Sm (D18:1/20:0), Sphingomyelin [extracellular] -> Sm (D18:1/20:0), Sphingomyelin [cytosol]
   Evidence: PMID 11581500, 10856719

3924. Transport of Sphingomyelin (D18:1/20:0), Active, EC 3.6.3.44
   ATP [cytosol] + H2O [cytosol] + Sm (D18:1/20:0), Sphingomyelin [cytosol] -> ADP [cytosol] + H+ [cytosol] + Pi [cytosol] + Sm (D18:1/20:0), Sphingomyelin [extracellular]
   Genes: ABCB1 or ABCC1

3925. Transport of Sphingomyelin (D18:1/20:1)
   Sm (D18:1/20:1), Sphingomyelin [cytosol] -> Sm (D18:1/20:1), Sphingomyelin [extracellular] Closed in the default model.

3926. Transport of Sphingomyelin (D18:1/20:1), Vescicular
   Sm (D18:1/20:1), Sphingomyelin [extracellular] -> Sm (D18:1/20:1), Sphingomyelin [cytosol]
   Evidence: PMID 11581500, 10856719

3927. Transport of Sphingomyelin (D18:1/20:1), Active, EC 3.6.3.44
   ATP [cytosol] + H2O [cytosol] + Sm (D18:1/20:1), Sphingomyelin [cytosol] -> ADP [cytosol] + H+ [cytosol] + Pi [cytosol] + Sm (D18:1/20:1), Sphingomyelin [extracellular]
   Genes: ABCB1 or ABCC1

3928. Transport of Sphingomyelin (D18:1/21:0)
   Sm (D18:1/21:0), Sphingomyelin [cytosol] -> Sm (D18:1/21:0), Sphingomyelin [extracellular] Closed in the default model.

3929. Transport of Sphingomyelin (D18:1/21:0), Vescicular
   Sm (D18:1/21:0), Sphingomyelin [extracellular] -> Sm (D18:1/21:0), Sphingomyelin [cytosol]
   Evidence: PMID 11581500, 10856719

3930. Transport of Sphingomyelin (D18:1/21:0), Active, EC 3.6.3.44
   ATP [cytosol] + H2O [cytosol] + Sm (D18:1/21:0), Sphingomyelin [cytosol] -> ADP [cytosol] + H+ [cytosol] + Pi [cytosol] + Sm (D18:1/21:0), Sphingomyelin [extracellular]
   Genes: ABCB1 or ABCC1

3931. Transport of Sphingomyelin (D18:1/22:0)
   Sm (D18:1/22:0), Sphingomyelin [cytosol] -> Sm (D18:1/22:0), Sphingomyelin [extracellular] Closed in the default model.

3932. Transport of Sphingomyelin (D18:1/22:0), Vescicular Transport
   Sm (D18:1/22:0), Sphingomyelin [extracellular] -> Sm (D18:1/22:0), Sphingomyelin [cytosol]
   Evidence: PMID 11581500, 10856719

3933. Transport of Sphingomyelin (D18:1/22:0), Active Transport, EC 3.6.3.44
   ATP [cytosol] + H2O [cytosol] + Sm (D18:1/22:0), Sphingomyelin [cytosol] -> ADP [cytosol] + H+ [cytosol] + Pi [cytosol] + Sm (D18:1/22:0), Sphingomyelin [extracellular]
   Genes: ABCB1 or ABCC1

3934. Transport of Sphingomyelin (D18:1/22:1), EC 2.3.1.13
   Sm (D18:1/22:1), Sphingomyelin [cytosol] -> Sm (D18:1/22:1), Sphingomyelin [extracellular] Closed in the default model.

3935. Transport of Sphingomyelin (D18:1/22:1), Vescicular
   Sm (D18:1/22:1), Sphingomyelin [extracellular] -> Sm (D18:1/22:1), Sphingomyelin [cytosol]
   Evidence: PMID 11581500, 10856719

3936. Transport of Sphingomyelin (D18:1/22:1), Active, EC 3.6.3.44
   ATP [cytosol] + H2O [cytosol] + Sm (D18:1/22:1), Sphingomyelin [cytosol] -> ADP [cytosol] + H+ [cytosol] + Pi [cytosol] + Sm (D18:1/22:1), Sphingomyelin [extracellular]
   Genes: ABCB1 or ABCC1

3937. Transport of Sphingomyelin (D18:1/23:0)
   Sm (D18:1/23:0), Sphingomyelin [cytosol] -> Sm (D18:1/23:0), Sphingomyelin [extracellular] Closed in the default model.

3938. Transport of Sphingomyelin (D18:1/23:0), Vescicular
   Sm (D18:1/23:0), Sphingomyelin [extracellular] -> Sm (D18:1/23:0), Sphingomyelin [cytosol]
   Evidence: PMID 11581500, 10856719

3939. Transport of Sphingomyelin (D18:1/23:0), Active, EC 3.6.3.44
   ATP [cytosol] + H2O [cytosol] + Sm (D18:1/23:0), Sphingomyelin [cytosol] -> ADP [cytosol] + H+ [cytosol] + Pi [cytosol] + Sm (D18:1/23:0), Sphingomyelin [extracellular]
   Genes: ABCB1 or ABCC1

3940. Transport of Sphingomyelin (D18:0/24:0)
   Sm (D18:0/24:0), Sphingomyelin [cytosol] -> Sm (D18:0/24:0), Sphingomyelin [extracellular] Closed in the default model.

3941. Transport of Sphingomyelin (D18:0/24:0), Vescicular Transport
   Sm (D18:0/24:0), Sphingomyelin [extracellular] -> Sm (D18:0/24:0), Sphingomyelin [cytosol]
   Evidence: PMID 11581500, 10856719

3942. Transport of Sphingomyelin (D18:0/24:0), Active Transport, EC 3.6.3.44
   ATP [cytosol] + H2O [cytosol] + Sm (D18:0/24:0), Sphingomyelin [cytosol] -> ADP [cytosol] + H+ [cytosol] + Pi [cytosol] + Sm (D18:0/24:0), Sphingomyelin [extracellular]
   Genes: ABCB1 or ABCC1

3943. Transport of Sphingomyelin (D18:0/25:0)
   Sm (D18:0/25:0), Sphingomyelin [cytosol] -> Sm (D18:0/25:0), Sphingomyelin [extracellular] Closed in the default model.

3944. Transport of Sphingomyelin (D18:0/25:0), Vescicular Transport
   Sm (D18:0/25:0), Sphingomyelin [extracellular] -> Sm (D18:0/25:0), Sphingomyelin [cytosol]
   Evidence: PMID 11581500, 10856719

3945. Transport of Sphingomyelin (D18:0/25:0), Active Transport, EC 3.6.3.44
   ATP [cytosol] + H2O [cytosol] + Sm (D18:0/25:0), Sphingomyelin [cytosol] -> ADP [cytosol] + H+ [cytosol] + Pi [cytosol] + Sm (D18:0/25:0), Sphingomyelin [extracellular]
   Genes: ABCB1 or ABCC1

3946. Transport of 2-Hydroxy-Isocaproate, Extracellular, Uptake, EC 3.6.3.44
   2-Hydroxy-Isocaproate [extracellular] -> 2-Hydroxy-Isocaproate [cytosol] Closed in the default model.

3947. Transport of 2-Hydroxy-Isocaproate, Extracellular, Secretion
   2-Hydroxy-Isocaproate [cytosol] -> 2-Hydroxy-Isocaproate [extracellular] Closed in the default model.

3948. Facilitated Diffusion via Aquaporin into Extracellular Space, EC 3.6.3.44
   methylamine [cytosol] <-> methylamine [extracellular]
   Genes: AQP8
   Evidence: PMID 15948717

3949. Transport via Proton Antiport (Ammonium Transporter Rh Type C Or Type B) into Extracellular Space
   H+ [cytosol] + methylamine [extracellular] -> H+ [extracellular] + methylamine [cytosol]
   Genes: RHBG or RHCG Closed in the default model.

3950. Uptake via Octn2 Transporter into Extracellular Space
   Na+ [extracellular] + hexadecenoylcarnitine(9) [extracellular] -> hexadecenoylcarnitine(9) [cytosol] + Na+ [cytosol]
   Genes: SLC1A5 or SLC22A5
   Evidence: PMID 9685390, 11306651

3951. Passive Diffusion into Extracellular Space
   hexadecenoylcarnitine(9) [cytosol] -> hexadecenoylcarnitine(9) [extracellular]
   Evidence: PMID 26037250 Closed in the default model.

3952. Transport As Vitamin D
   calcitriol [extracellular] -> calcitriol [cytosol]
   Genes: NPC1L1 or SCARB1 or CD36 Closed in the default model.

3953. Assumed Passive Diffusion into Extracellular Space
   calcitriol [cytosol] -> calcitriol [extracellular]

3954. Transport of Apo B, Extracellular
   apoB100 [cytosol] -> apoB100 [extracellular] Closed in the default model.

3955. Transport of Apo B, Extracellular
   apoB100 [extracellular] -> apoB100 [cytosol] Closed in the default model.

3956. Transport of Apo C1, Extracellular
   apoC1 [cytosol] -> apoC1 [extracellular] Closed in the default model.

3957. Transport of Apo C1, Extracellular
   apoC1 [extracellular] -> apoC1 [cytosol] Closed in the default model.

3958. Transport of Apo C2, Extracellular
   apoC2 [cytosol] -> apoC2 [extracellular] Closed in the default model.

3959. Transport of Apo C2, Extracellular
   apoC2 [extracellular] -> apoC2 [cytosol] Closed in the default model.

3960. Transport of Apo C3, Extracellular
   apoC3 [cytosol] -> apoC3 [extracellular] Closed in the default model.

3961. Transport of Apo C3, Extracellular
   apoC3 [extracellular] -> apoC3 [cytosol] Closed in the default model.

3962. Transport of Apo E, Extracellular
   apoE [cytosol] -> apoE [extracellular]

3963. Transport of Apo E, Extracellular
   apoE [extracellular] -> apoE [cytosol] Closed in the default model.

3964. 12-Dehydrocholic acid ABC bile acid transporter
   ATP [cytosol] + H2O [cytosol] + 12-Dehydrocholic acid; 12-Oxodeoxycholic acid; 12oxo-3alpha,7alpha-Dihydroxy-5beta-cholan-24-oic acid [cytosol] -> ADP [cytosol] + H+ [cytosol] + Pi [cytosol] + 12-Dehydrocholic acid; 12-Oxodeoxycholic acid; 12oxo-3alpha,7alpha-Dihydroxy-5beta-cholan-24-oic acid [extracellular]
   Genes: ABCC2 or ABCB11 or ABCC3 or ABCC4
   Evidence: PMID 25210150, 26579438, 23506869 Closed in the default model.

3965. 12-Dehydrocholic acid transport via bicarbonate countertransport
   HCO3- [cytosol] + 12-Dehydrocholic acid; 12-Oxodeoxycholic acid; 12oxo-3alpha,7alpha-Dihydroxy-5beta-cholan-24-oic acid [extracellular] -> HCO3- [extracellular] + 12-Dehydrocholic acid; 12-Oxodeoxycholic acid; 12oxo-3alpha,7alpha-Dihydroxy-5beta-cholan-24-oic acid [cytosol]
   Genes: SLCO1B3 or SLCO1B1 or SLC51A or SLC51B
   Evidence: PMID 25210150, 26579438 Closed in the default model.

3966. 12-Dehydrocholic acid transport via sodium cotransport
   2 Na+ [extracellular] + 12-Dehydrocholic acid; 12-Oxodeoxycholic acid; 12oxo-3alpha,7alpha-Dihydroxy-5beta-cholan-24-oic acid [extracellular] -> 2 Na+ [cytosol] + 12-Dehydrocholic acid; 12-Oxodeoxycholic acid; 12oxo-3alpha,7alpha-Dihydroxy-5beta-cholan-24-oic acid [cytosol]
   Genes: SLC10A1 or SLC10A2
   Evidence: PMID 25210150, 26579438 Closed in the default model.

3967. 3-Dehydrochenodeoxycholic acid ABC bile acid transporter
   ATP [cytosol] + H2O [cytosol] + 3-Dehydrochenodeoxychollyc acid; 7oxo-3alpha-hydroxy-5beta-cholan-24-oic acid [cytosol] -> ADP [cytosol] + H+ [cytosol] + Pi [cytosol] + 3-Dehydrochenodeoxychollyc acid; 7oxo-3alpha-hydroxy-5beta-cholan-24-oic acid [extracellular]
   Genes: ABCC2 or ABCB11 or ABCC3 or ABCC4
   Evidence: PMID 25210150, 26579438, 23506869 Closed in the default model.

3968. 3-Dehydrochenodeoxycholic acid transport via bicarbonate countertransport
   HCO3- [cytosol] + 3-Dehydrochenodeoxychollyc acid; 7oxo-3alpha-hydroxy-5beta-cholan-24-oic acid [extracellular] -> HCO3- [extracellular] + 3-Dehydrochenodeoxychollyc acid; 7oxo-3alpha-hydroxy-5beta-cholan-24-oic acid [cytosol]
   Genes: SLCO1B3 or SLCO1B1 or SLC51A or SLC51B
   Evidence: PMID 25210150, 26579438 Closed in the default model.

3969. 3-Dehydrochenodeoxycholic acid transport via sodium cotransport
   2 Na+ [extracellular] + 3-Dehydrochenodeoxychollyc acid; 7oxo-3alpha-hydroxy-5beta-cholan-24-oic acid [extracellular] -> 2 Na+ [cytosol] + 3-Dehydrochenodeoxychollyc acid; 7oxo-3alpha-hydroxy-5beta-cholan-24-oic acid [cytosol]
   Genes: SLC10A1 or SLC10A2
   Evidence: PMID 25210150, 26579438 Closed in the default model.

3970. 3-Dehydrocholic acid  ABC bile acid transporter
   ATP [cytosol] + H2O [cytosol] + 3-Dehydrocholic acid; 3oxo-7alpha,12alpha-Dihydroxy-5beta-cholan-24-oic acid [cytosol] -> ADP [cytosol] + H+ [cytosol] + Pi [cytosol] + 3-Dehydrocholic acid; 3oxo-7alpha,12alpha-Dihydroxy-5beta-cholan-24-oic acid [extracellular]
   Genes: ABCC2 or ABCB11 or ABCC3 or ABCC4
   Evidence: PMID 25210150, 26579438, 23506869 Closed in the default model.

3971. 3-Dehydrocholic acid  transport via bicarbonate countertransport
   HCO3- [cytosol] + 3-Dehydrocholic acid; 3oxo-7alpha,12alpha-Dihydroxy-5beta-cholan-24-oic acid [extracellular] -> HCO3- [extracellular] + 3-Dehydrocholic acid; 3oxo-7alpha,12alpha-Dihydroxy-5beta-cholan-24-oic acid [cytosol]
   Genes: SLCO1B3 or SLCO1B1 or SLC51A or SLC51B
   Evidence: PMID 25210150, 26579438 Closed in the default model.

3972. 3-Dehydrocholic acid  transport via sodium cotransport
   2 Na+ [extracellular] + 3-Dehydrocholic acid; 3oxo-7alpha,12alpha-Dihydroxy-5beta-cholan-24-oic acid [extracellular] -> 2 Na+ [cytosol] + 3-Dehydrocholic acid; 3oxo-7alpha,12alpha-Dihydroxy-5beta-cholan-24-oic acid [cytosol]
   Genes: SLC10A1 or SLC10A2
   Evidence: PMID 25210150, 26579438 Closed in the default model.

3973. 3-dehydro-deoxycholic acid ABC bile acid transporter
   ATP [cytosol] + H2O [cytosol] + 3-dehydro-Deoxycholate [cytosol] -> ADP [cytosol] + H+ [cytosol] + Pi [cytosol] + 3-dehydro-Deoxycholate [extracellular]
   Genes: ABCC2 or ABCB11 or ABCC3
   Evidence: PMID 25210150, 26579438 Closed in the default model.

3974. 3-dehydro-deoxycholic acid transport via bicarbonate countertransport
   HCO3- [cytosol] + 3-dehydro-Deoxycholate [extracellular] -> HCO3- [extracellular] + 3-dehydro-Deoxycholate [cytosol]
   Genes: SLCO1B3 or SLCO1B1 or SLC51A or SLC51B
   Evidence: PMID 25210150, 26579438 Closed in the default model.

3975. 3-dehydro-deoxycholic acid transport via sodium cotransport
   2 Na+ [extracellular] + 3-dehydro-Deoxycholate [extracellular] -> 2 Na+ [cytosol] + 3-dehydro-Deoxycholate [cytosol]
   Genes: SLC10A1 or SLC10A2
   Evidence: PMID 25210150, 26579438 Closed in the default model.

3976. 3-dehydro-lithocholic acid ABC bile acid transporter
   ATP [cytosol] + H2O [cytosol] + 3-dehydro-Lithocholate [cytosol] -> ADP [cytosol] + H+ [cytosol] + Pi [cytosol] + 3-dehydro-Lithocholate [extracellular]
   Genes: ABCC2 or ABCB11 or ABCC3
   Evidence: PMID 25210150, 26579438 Closed in the default model.

3977. 3-dehydro-lithocholic acid transport via bicarbonate countertransport
   HCO3- [cytosol] + 3-dehydro-Lithocholate [extracellular] -> HCO3- [extracellular] + 3-dehydro-Lithocholate [cytosol]
   Genes: SLCO1B3 or SLCO1B1 or SLC51A or SLC51B
   Evidence: PMID 25210150, 26579438 Closed in the default model.

3978. 3-dehydro-lithocholic acid transport via sodium cotransport
   2 Na+ [extracellular] + 3-dehydro-Lithocholate [extracellular] -> 2 Na+ [cytosol] + 3-dehydro-Lithocholate [cytosol]
   Genes: SLC10A1 or SLC10A2
   Evidence: PMID 25210150, 26579438 Closed in the default model.

3979. 7-Dehydrochenodeoxycholic acid ABC bile acid transporter
   ATP [cytosol] + H2O [cytosol] + 7-Dehydrochenodeoxycholic acid; 7oxo-3alpha-hydroxy-5beta-cholan-24-oic acid [cytosol] -> ADP [cytosol] + H+ [cytosol] + Pi [cytosol] + 7-Dehydrochenodeoxycholic acid; 7oxo-3alpha-hydroxy-5beta-cholan-24-oic acid [extracellular]
   Genes: ABCC2 or ABCB11 or ABCC3 or ABCC4
   Evidence: PMID 25210150, 26579438, 23506869 Closed in the default model.

3980. 7-Dehydrochenodeoxycholic acid transport via bicarbonate countertransport
   HCO3- [cytosol] + 7-Dehydrochenodeoxycholic acid; 7oxo-3alpha-hydroxy-5beta-cholan-24-oic acid [extracellular] -> HCO3- [extracellular] + 7-Dehydrochenodeoxycholic acid; 7oxo-3alpha-hydroxy-5beta-cholan-24-oic acid [cytosol]
   Genes: SLCO1B3 or SLCO1B1 or SLC51A or SLC51B
   Evidence: PMID 25210150, 26579438 Closed in the default model.

3981. 7-Dehydrochenodeoxycholic acid transport via sodium cotransport
   2 Na+ [extracellular] + 7-Dehydrochenodeoxycholic acid; 7oxo-3alpha-hydroxy-5beta-cholan-24-oic acid [extracellular] -> 2 Na+ [cytosol] + 7-Dehydrochenodeoxycholic acid; 7oxo-3alpha-hydroxy-5beta-cholan-24-oic acid [cytosol]
   Genes: SLC10A1 or SLC10A2
   Evidence: PMID 25210150, 26579438 Closed in the default model.

3982. 7-Dehydrocholic acid ABC bile acid transporter
   ATP [cytosol] + H2O [cytosol] + 7-Dehydrocholic acid; 7-Oxodeoxycholic acid; 7oxo-3alpha,12alpha-Dihydroxy-5beta-cholan-24-oic acid [cytosol] -> ADP [cytosol] + H+ [cytosol] + Pi [cytosol] + 7-Dehydrocholic acid; 7-Oxodeoxycholic acid; 7oxo-3alpha,12alpha-Dihydroxy-5beta-cholan-24-oic acid [extracellular]
   Genes: ABCC2 or ABCB11 or ABCC3 or ABCC4
   Evidence: PMID 25210150, 26579438, 23506869 Closed in the default model.

3983. 7-Dehydrocholic acid transport via bicarbonate countertransport
   HCO3- [cytosol] + 7-Dehydrocholic acid; 7-Oxodeoxycholic acid; 7oxo-3alpha,12alpha-Dihydroxy-5beta-cholan-24-oic acid [extracellular] -> HCO3- [extracellular] + 7-Dehydrocholic acid; 7-Oxodeoxycholic acid; 7oxo-3alpha,12alpha-Dihydroxy-5beta-cholan-24-oic acid [cytosol]
   Genes: SLCO1B3 or SLCO1B1 or SLC51A or SLC51B
   Evidence: PMID 25210150, 26579438 Closed in the default model.

3984. 7-Dehydrocholic acid transport via sodium cotransport
   2 Na+ [extracellular] + 7-Dehydrocholic acid; 7-Oxodeoxycholic acid; 7oxo-3alpha,12alpha-Dihydroxy-5beta-cholan-24-oic acid [extracellular] -> 2 Na+ [cytosol] + 7-Dehydrocholic acid; 7-Oxodeoxycholic acid; 7oxo-3alpha,12alpha-Dihydroxy-5beta-cholan-24-oic acid [cytosol]
   Genes: SLC10A1 or SLC10A2
   Evidence: PMID 25210150, 26579438 Closed in the default model.

3985. Cholic acid 3-sulfate ABC bile acid transporter
   ATP [cytosol] + H2O [cytosol] + Cholic acid 3-sulfate [cytosol] -> ADP [cytosol] + H+ [cytosol] + Pi [cytosol] + Cholic acid 3-sulfate [extracellular]
   Genes: ABCC2 or ABCC3 or ABCG2 or ABCC4
   Evidence: PMID 19131563, 25210150 Closed in the default model.

3986. Cholic acid 3-sulfate transport via bicarbonate countertransport
   HCO3- [cytosol] + Cholic acid 3-sulfate [extracellular] -> HCO3- [extracellular] + Cholic acid 3-sulfate [cytosol]
   Genes: SLCO1B3 or SLCO1B1
   Evidence: PMID 19131563 Closed in the default model.

3987. Coprostanol ABC bile acid transporter
   ATP [cytosol] + H2O [cytosol] + Coprostanol [cytosol] -> ADP [cytosol] + H+ [cytosol] + Pi [cytosol] + Coprostanol [extracellular]
   Genes: ABCC2 or ABCB11 or ABCC3 or ABCC4
   Evidence: PMID 25210150, 26579438, 23506869 Closed in the default model.

3988. Coprostanol transport via bicarbonate countertransport
   HCO3- [cytosol] + Coprostanol [extracellular] -> HCO3- [extracellular] + Coprostanol [cytosol]
   Genes: SLCO1B3 or SLCO1B1 or SLC51A or SLC51B
   Evidence: PMID 25210150, 26579438 Closed in the default model.

3989. Coprostanol transport via sodium cotransport
   2 Na+ [extracellular] + Coprostanol [extracellular] -> 2 Na+ [cytosol] + Coprostanol [cytosol]
   Genes: SLC10A1 or SLC10A2
   Evidence: PMID 25210150, 26579438 Closed in the default model.

3990. Deoxycholic acid 3-sulfate ABC bile acid transporter
   ATP [cytosol] + H2O [cytosol] + Deoxycholic acid 3-sulfate [cytosol] -> ADP [cytosol] + H+ [cytosol] + Pi [cytosol] + Deoxycholic acid 3-sulfate [extracellular]
   Genes: ABCC2 or ABCC3 or ABCG2 or ABCC4
   Evidence: PMID 19131563, 25210150 Closed in the default model.

3991. Deoxycholic acid 3-sulfate transport via bicarbonate countertransport
   HCO3- [cytosol] + Deoxycholic acid 3-sulfate [extracellular] -> HCO3- [extracellular] + Deoxycholic acid 3-sulfate [cytosol]
   Genes: SLCO1B3 or SLCO1B1
   Evidence: PMID 19131563 Closed in the default model.

3992. Glycocholic acid 3-sulfate ABC bile acid transporter
   ATP [cytosol] + H2O [cytosol] + Glycocholic acid 3-sulfate [cytosol] -> ADP [cytosol] + H+ [cytosol] + Pi [cytosol] + Glycocholic acid 3-sulfate [extracellular]
   Genes: ABCC2 or ABCC3 or ABCG2 or ABCC4
   Evidence: PMID 19131563, 25210150 Closed in the default model.

3993. Glycocholic acid 3-sulfate transport via bicarbonate countertransport
   HCO3- [cytosol] + Glycocholic acid 3-sulfate [extracellular] -> HCO3- [extracellular] + Glycocholic acid 3-sulfate [cytosol]
   Genes: SLCO1B3 or SLCO1B1
   Evidence: PMID 19131563 Closed in the default model.

3994. Glycochenodeoxycholic acid 3-sulfate ABC bile acid transporter
   ATP [cytosol] + H2O [cytosol] + Glycochenodeoxycholic acid 3-sulfate [cytosol] -> ADP [cytosol] + H+ [cytosol] + Pi [cytosol] + Glycochenodeoxycholic acid 3-sulfate [extracellular]
   Genes: ABCC2 or ABCC3 or ABCG2 or ABCC4
   Evidence: PMID 19131563, 25210150 Closed in the default model.

3995. Glycochenodeoxycholic acid 3-sulfate via bicarbonate countertransport
   HCO3- [cytosol] + Glycochenodeoxycholic acid 3-sulfate [extracellular] -> HCO3- [extracellular] + Glycochenodeoxycholic acid 3-sulfate [cytosol]
   Genes: SLCO1B3 or SLCO1B1
   Evidence: PMID 19131563 Closed in the default model.

3996. Glycodeoxycholic acid 3-sulfate ABC bile acid transporter
   ATP [cytosol] + H2O [cytosol] + Glycodeoxycholic acid 3-sulfate [cytosol] -> ADP [cytosol] + H+ [cytosol] + Pi [cytosol] + Glycodeoxycholic acid 3-sulfate [extracellular]
   Genes: ABCC2 or ABCC3 or ABCG2 or ABCC4
   Evidence: PMID 19131563, 25210150 Closed in the default model.

3997. Glycodeoxycholic acid 3-sulfate via bicarbonate countertransport
   HCO3- [cytosol] + Glycodeoxycholic acid 3-sulfate [extracellular] -> HCO3- [extracellular] + Glycodeoxycholic acid 3-sulfate [cytosol]
   Genes: SLCO1B3 or SLCO1B1
   Evidence: PMID 19131563 Closed in the default model.

3998. Glycoursodeoxycholic acid 3-sulfate ABC bile acid transporter
   ATP [cytosol] + H2O [cytosol] + Glycoursodeoxycholic acid 3-sulfate [cytosol] -> ADP [cytosol] + H+ [cytosol] + Pi [cytosol] + Glycoursodeoxycholic acid 3-sulfate [extracellular]
   Genes: ABCC2 or ABCC3 or ABCG2 or ABCC4
   Evidence: PMID 19131563, 25210150 Closed in the default model.

3999. Glycoursodeoxycholic acid 3-sulfate via bicarbonate countertransport
   HCO3- [cytosol] + Glycoursodeoxycholic acid 3-sulfate [extracellular] -> HCO3- [extracellular] + Glycoursodeoxycholic acid 3-sulfate [cytosol]
   Genes: SLCO1B3 or SLCO1B1
   Evidence: PMID 19131563 Closed in the default model.

4000. hyocholic acid ABC bile acid transporter
   ATP [cytosol] + H2O [cytosol] + Hyocholic acid; gamma-Muricholate [cytosol] -> ADP [cytosol] + H+ [cytosol] + Pi [cytosol] + Hyocholic acid; gamma-Muricholate [extracellular]
   Genes: ABCC2 or ABCB11 or ABCC3
   Evidence: PMID 25210150, 26579438 Closed in the default model.

4001. hyocholic acid transport via bicarbonate countertransport
   HCO3- [cytosol] + Hyocholic acid; gamma-Muricholate [extracellular] -> HCO3- [extracellular] + Hyocholic acid; gamma-Muricholate [cytosol]
   Genes: SLCO1B3 or SLCO1B1 or SLC51A or SLC51B
   Evidence: PMID 25210150, 26579438 Closed in the default model.

4002. Bile salt transport (hyocholic acid)
   Hyocholic acid; gamma-Muricholate [cytosol] -> Hyocholic acid; gamma-Muricholate [endoplasmic reticulum]
   Evidence: PMID 15975683 Closed in the default model.

4003. hyocholic acid transport via sodium cotransport
   2 Na+ [extracellular] + Hyocholic acid; gamma-Muricholate [extracellular] -> 2 Na+ [cytosol] + Hyocholic acid; gamma-Muricholate [cytosol]
   Genes: SLC10A1 or SLC10A2
   Evidence: PMID 25210150, 26579438 Closed in the default model.

4004. Isochenodeoxycholic acid ABC bile acid transporter
   ATP [cytosol] + H2O [cytosol] + Isochenodeoxycholic acid; 3beta,7alpha-Dihydroxy-5beta-cholanic acid [cytosol] -> ADP [cytosol] + H+ [cytosol] + Pi [cytosol] + Isochenodeoxycholic acid; 3beta,7alpha-Dihydroxy-5beta-cholanic acid [extracellular]
   Genes: ABCC2 or ABCB11 or ABCC3 or ABCC4
   Evidence: PMID 25210150, 26579438, 23506869 Closed in the default model.

4005. Isochenodeoxycholic acid transport via bicarbonate countertransport
   HCO3- [cytosol] + Isochenodeoxycholic acid; 3beta,7alpha-Dihydroxy-5beta-cholanic acid [extracellular] -> HCO3- [extracellular] + Isochenodeoxycholic acid; 3beta,7alpha-Dihydroxy-5beta-cholanic acid [cytosol]
   Genes: SLCO1B3 or SLCO1B1 or SLC51A or SLC51B
   Evidence: PMID 25210150, 26579438 Closed in the default model.

4006. Isochenodeoxycholic acid transport via sodium cotransport
   2 Na+ [extracellular] + Isochenodeoxycholic acid; 3beta,7alpha-Dihydroxy-5beta-cholanic acid [extracellular] -> 2 Na+ [cytosol] + Isochenodeoxycholic acid; 3beta,7alpha-Dihydroxy-5beta-cholanic acid [cytosol]
   Genes: SLC10A1 or SLC10A2
   Evidence: PMID 25210150, 26579438 Closed in the default model.

4007. Isocholic acid ABC bile acid transporter
   ATP [cytosol] + H2O [cytosol] + Isochenodeoxycholic acid; 3beta,7alpha,12alpha-Trihydroxy-5beta-cholanic acid [cytosol] -> ADP [cytosol] + H+ [cytosol] + Pi [cytosol] + Isochenodeoxycholic acid; 3beta,7alpha,12alpha-Trihydroxy-5beta-cholanic acid [extracellular]
   Genes: ABCC2 or ABCB11 or ABCC3 or ABCC4
   Evidence: PMID 25210150, 26579438, 23506869 Closed in the default model.

4008. Isocholic acid transport via bicarbonate countertransport
   HCO3- [cytosol] + Isochenodeoxycholic acid; 3beta,7alpha,12alpha-Trihydroxy-5beta-cholanic acid [extracellular] -> HCO3- [extracellular] + Isochenodeoxycholic acid; 3beta,7alpha,12alpha-Trihydroxy-5beta-cholanic acid [cytosol]
   Genes: SLCO1B3 or SLCO1B1 or SLC51A or SLC51B
   Evidence: PMID 25210150, 26579438 Closed in the default model.

4009. Isocholic acid transport via sodium cotransport
   2 Na+ [extracellular] + Isochenodeoxycholic acid; 3beta,7alpha,12alpha-Trihydroxy-5beta-cholanic acid [extracellular] -> 2 Na+ [cytosol] + Isochenodeoxycholic acid; 3beta,7alpha,12alpha-Trihydroxy-5beta-cholanic acid [cytosol]
   Genes: SLC10A1 or SLC10A2
   Evidence: PMID 25210150, 26579438 Closed in the default model.

4010. Lithocholic acid 3-sulfate ABC bile acid transporter
   ATP [cytosol] + H2O [cytosol] + Lithocholic acid 3-sulfate [cytosol] -> ADP [cytosol] + H+ [cytosol] + Pi [cytosol] + Lithocholic acid 3-sulfate [extracellular]
   Genes: ABCC2 or ABCC3 or ABCG2 or ABCC4
   Evidence: PMID 19131563, 25210150 Closed in the default model.

4011. Lithocholic acid 3-sulfate transport via bicarbonate countertransport
   HCO3- [cytosol] + Lithocholic acid 3-sulfate [extracellular] -> HCO3- [extracellular] + Lithocholic acid 3-sulfate [cytosol]
   Genes: SLCO1B3 or SLCO1B1
   Evidence: PMID 19131563 Closed in the default model.

4012. Taurocholic acid 3-sulfate ABC bile acid transporter
   ATP [cytosol] + H2O [cytosol] + Taurocholic acid 3-sulfate [cytosol] -> ADP [cytosol] + H+ [cytosol] + Pi [cytosol] + Taurocholic acid 3-sulfate [extracellular]
   Genes: ABCC2 or ABCC3 or ABCG2 or ABCC4
   Evidence: PMID 19131563, 25210150 Closed in the default model.

4013. Taurocholic acid 3-sulfate transport via bicarbonate countertransport
   HCO3- [cytosol] + Taurocholic acid 3-sulfate [extracellular] -> HCO3- [extracellular] + Taurocholic acid 3-sulfate [cytosol]
   Genes: SLCO1B3 or SLCO1B1
   Evidence: PMID 19131563 Closed in the default model.

4014. Taurochenodeoxycholic acid 3-sulfate ABC bile acid transporter
   ATP [cytosol] + H2O [cytosol] + Taurochenodeoxycholic acid 3-sulfate [cytosol] -> ADP [cytosol] + H+ [cytosol] + Pi [cytosol] + Taurochenodeoxycholic acid 3-sulfate [extracellular]
   Genes: ABCC2 or ABCC3 or ABCG2 or ABCC4
   Evidence: PMID 19131563, 25210150 Closed in the default model.

4015. Taurochenodeoxycholic acid 3-sulfate transport via bicarbonate countertransport
   HCO3- [cytosol] + Taurochenodeoxycholic acid 3-sulfate [extracellular] -> HCO3- [extracellular] + Taurochenodeoxycholic acid 3-sulfate [cytosol]
   Genes: SLCO1B3 or SLCO1B1
   Evidence: PMID 19131563 Closed in the default model.

4016. Taurodeoxycholic acid 3-sulfate ABC bile acid transporter
   ATP [cytosol] + H2O [cytosol] + Taurodeoxycholic acid 3-sulfate [cytosol] -> ADP [cytosol] + H+ [cytosol] + Pi [cytosol] + Taurodeoxycholic acid 3-sulfate [extracellular]
   Genes: ABCC2 or ABCC3 or ABCG2 or ABCC4
   Evidence: PMID 19131563, 25210150 Closed in the default model.

4017. Taurodeoxycholic acid 3-sulfate transport via bicarbonate countertransport
   HCO3- [cytosol] + Taurodeoxycholic acid 3-sulfate [extracellular] -> HCO3- [extracellular] + Taurodeoxycholic acid 3-sulfate [cytosol]
   Genes: SLCO1B3 or SLCO1B1
   Evidence: PMID 19131563 Closed in the default model.

4018. taurohyocholic acid ABC bile acid transporter
   ATP [cytosol] + H2O [cytosol] + Taurohyocholic acid; N-(3alpha,6alpha,7alpha-Trihydroxy-5beta-cholan-24-oyl)taurine [cytosol] -> ADP [cytosol] + H+ [cytosol] + Pi [cytosol] + Taurohyocholic acid; N-(3alpha,6alpha,7alpha-Trihydroxy-5beta-cholan-24-oyl)taurine [extracellular]
   Genes: ABCC2 or ABCB11 or ABCC3
   Evidence: PMID 25210150, 26579438 Closed in the default model.

4019. taurohyocholic acid transport via bicarbonate countertransport
   HCO3- [cytosol] + Taurohyocholic acid; N-(3alpha,6alpha,7alpha-Trihydroxy-5beta-cholan-24-oyl)taurine [extracellular] -> HCO3- [extracellular] + Taurohyocholic acid; N-(3alpha,6alpha,7alpha-Trihydroxy-5beta-cholan-24-oyl)taurine [cytosol]
   Genes: SLCO1B3 or SLCO1B1 or SLC51A or SLC51B
   Evidence: PMID 25210150, 26579438 Closed in the default model.

4020. taurohyocholic acid transport via sodium cotransport
   2 Na+ [extracellular] + Taurohyocholic acid; N-(3alpha,6alpha,7alpha-Trihydroxy-5beta-cholan-24-oyl)taurine [extracellular] -> 2 Na+ [cytosol] + Taurohyocholic acid; N-(3alpha,6alpha,7alpha-Trihydroxy-5beta-cholan-24-oyl)taurine [cytosol]
   Genes: SLC10A1 or SLC10A2
   Evidence: PMID 25210150, 26579438 Closed in the default model.

4021. Tauroursodeoxycholic acid 3-sulfate ABC bile acid transporter
   ATP [cytosol] + H2O [cytosol] + Tauroursodeoxycholic acid 3-sulfate [cytosol] -> ADP [cytosol] + H+ [cytosol] + Pi [cytosol] + Tauroursodeoxycholic acid 3-sulfate [extracellular]
   Genes: ABCC2 or ABCC3 or ABCG2 or ABCC4
   Evidence: PMID 19131563, 25210150 Closed in the default model.

4022. Tauroursodeoxycholic acid 3-sulfate transport via bicarbonate countertransport
   HCO3- [cytosol] + Tauroursodeoxycholic acid 3-sulfate [extracellular] -> HCO3- [extracellular] + Tauroursodeoxycholic acid 3-sulfate [cytosol]
   Genes: SLCO1B3 or SLCO1B1
   Evidence: PMID 19131563 Closed in the default model.

4023. Ursocholic acid ABC bile acid transporter
   ATP [cytosol] + H2O [cytosol] + Ursocholic acid; 3alpha,7beta,12alpha-Trihydroxy-5beta-cholan-24-oic acid; 3alpha,7beta,12alpha-Trihydroxy-5beta-cholanic acid; 7beta-Hydroxyisocholic acid; 7-Epicholic acid [cytosol] -> ADP [cytosol] + H+ [cytosol] + Pi [cytosol] + Ursocholic acid; 3alpha,7beta,12alpha-Trihydroxy-5beta-cholan-24-oic acid; 3alpha,7beta,12alpha-Trihydroxy-5beta-cholanic acid; 7beta-Hydroxyisocholic acid; 7-Epicholic acid [extracellular]
   Genes: ABCC2 or ABCB11 or ABCC3 or ABCC4
   Evidence: PMID 25210150, 26579438, 23506869 Closed in the default model.

4024. Ursocholic acid transport via bicarbonate countertransport
   HCO3- [cytosol] + Ursocholic acid; 3alpha,7beta,12alpha-Trihydroxy-5beta-cholan-24-oic acid; 3alpha,7beta,12alpha-Trihydroxy-5beta-cholanic acid; 7beta-Hydroxyisocholic acid; 7-Epicholic acid [extracellular] -> HCO3- [extracellular] + Ursocholic acid; 3alpha,7beta,12alpha-Trihydroxy-5beta-cholan-24-oic acid; 3alpha,7beta,12alpha-Trihydroxy-5beta-cholanic acid; 7beta-Hydroxyisocholic acid; 7-Epicholic acid [cytosol]
   Genes: SLCO1B3 or SLCO1B1 or SLC51A or SLC51B
   Evidence: PMID 25210150, 26579438 Closed in the default model.

4025. Ursocholic acid transport via sodium cotransport
   2 Na+ [extracellular] + Ursocholic acid; 3alpha,7beta,12alpha-Trihydroxy-5beta-cholan-24-oic acid; 3alpha,7beta,12alpha-Trihydroxy-5beta-cholanic acid; 7beta-Hydroxyisocholic acid; 7-Epicholic acid [extracellular] -> 2 Na+ [cytosol] + Ursocholic acid; 3alpha,7beta,12alpha-Trihydroxy-5beta-cholan-24-oic acid; 3alpha,7beta,12alpha-Trihydroxy-5beta-cholanic acid; 7beta-Hydroxyisocholic acid; 7-Epicholic acid [cytosol]
   Genes: SLC10A1 or SLC10A2
   Evidence: PMID 25210150, 26579438 Closed in the default model.

4026. MAR10082
   ATP [cytosol] + H2O [cytosol] + omega-muricholic acid [cytosol] -> ADP [cytosol] + H+ [cytosol] + Pi [cytosol] + omega-muricholic acid [extracellular]
   Genes: ABCB11 or ABCC3
   Evidence: PMID 17404808, 19498215 Closed in the default model.

4027. MAR10118
   2 Na+ [extracellular] + omega-muricholic acid [extracellular] -> 2 Na+ [cytosol] + omega-muricholic acid [cytosol]
   Genes: SLC10A1
   Evidence: PMID 17404808, 19498215 Closed in the default model.

4028. MAR10103
   ATP [cytosol] + H2O [cytosol] + hyocholic acid [cytosol] -> ADP [cytosol] + H+ [cytosol] + Pi [cytosol] + hyocholic acid [extracellular]
   Genes: ABCB11 or ABCC3
   Evidence: PMID 17404808, 19498215 Closed in the default model.

4029. MAR10119
   2 Na+ [extracellular] + hyocholic acid [extracellular] -> 2 Na+ [cytosol] + hyocholic acid [cytosol]
   Genes: SLC10A1
   Evidence: PMID 17404808, 19498215 Closed in the default model.

4030. MAR10110
   ATP [cytosol] + H2O [cytosol] + dehydrocholic acid [cytosol] -> ADP [cytosol] + H+ [cytosol] + Pi [cytosol] + dehydrocholic acid [extracellular]
   Genes: ABCB11 or ABCC3
   Evidence: PMID 17404808, 19498215 Closed in the default model.

4031. MAR10120
   2 Na+ [extracellular] + dehydrocholic acid [extracellular] -> 2 Na+ [cytosol] + dehydrocholic acid [cytosol]
   Genes: SLC10A1
   Evidence: PMID 17404808, 19498215 Closed in the default model.

4032. MAR10125
   ATP [cytosol] + H2O [cytosol] + tauro-hyodeoxycholic acid [cytosol] -> ADP [cytosol] + H+ [cytosol] + Pi [cytosol] + tauro-hyodeoxycholic acid [extracellular]
   Genes: ABCB11 or ABCC3
   Evidence: PMID 17404808, 19498215 Closed in the default model.

4033. MAR10127
   2 Na+ [extracellular] + tauro-hyodeoxycholic acid [extracellular] -> 2 Na+ [cytosol] + tauro-hyodeoxycholic acid [cytosol]
   Genes: SLC10A1
   Evidence: PMID 17404808, 19498215 Closed in the default model.

Boundary reactions, extracellular, both ways: lathosterol.